CoA synthesis in Streptococcus agalactiae MRI Z1 038
Subsystem of AGORA2 Streptococcus agalactiae MRI Z1 038, a genome-scale metabolic model of Streptococcus agalactiae MRI Z1 038, version 2.01. It holds 11 reactions and 14 genes.

reaction | equation | compartment | EC | gene rule | PMID
acyl-carrier protein synthase | apoprotein + CoA → acyl carrier protein + H+ + adenosine 3,5-bismonophosphate(4-) | cytosol | 2.7.8.7 | SAG0145_RS211425 or (SAG0145_RS211500 or WP_000448264.1) | -
Pantothenate Kinase | ATP + (R)-Pantothenate → D-4-Phosphopantothenate + ADP + H+ | cytosol | 2.7.1.33 | SAG0145_RS215040 or SAG0145_RS215040 | -
Phosphopantothenate-Cysteine Ligase | D-4-Phosphopantothenate + ATP + L-cysteine → N-((R)-4-Phosphopantothenoyl)-L-cysteine + AMP + H+ + Diphosphate | cytosol | 6.3.2.-, 6.3.2.5 | SAG0145_RS218410 | -
Phosphopantothenoylcysteine Decarboxylase | N-((R)-4-Phosphopantothenoyl)-L-cysteine + H+ → CO2 + Pantetheine 4-phosphate | cytosol | 4.1.1.36 | (WP_000595814.1 or SAG0145_RS218415) and SAG0145_RS218410 | -
Phosphopantetheine Adenylyltransferase (Ec 2.7.7.3) | ATP + H+ + Pantetheine 4-phosphate → Dephospho-CoA + Diphosphate | cytosol | - | coaD or SAG0145_RS217500 | -
Dephospho Coenzyme A Kinase | ATP + Dephospho-CoA → ADP + CoA + H+ | cytosol | 2.7.1.24 | SAG0145_RS215670 or coaE | -
ATP:Pantothenate 4-Phosphotransferase | ATP + pantetheine ⇌ ADP + H+ + Pantetheine 4-phosphate | cytosol | 2.7.1.33 | SAG0145_RS215040 | -
(R)-4-Phosphopantothenate:L-Cysteine Ligase Ec:6.3.2.5 | D-4-Phosphopantothenate + CTP + L-cysteine → N-((R)-4-Phosphopantothenoyl)-L-cysteine + CMP + H+ + Diphosphate | cytosol | 6.3.2.5 | SAG0145_RS218410 | -
2 dehydropantoate formaldehyde lyase 3 methyl 2 oxobutanoate forming | 2-Dehydropantoate ⇌ 3-methyl-2-oxobutanoate + formaldehyde | cytosol | - | SAG0145_RS214130 | -
3-methyl-2-oxobutanoate hydroxymethyltransferase | 3-methyl-2-oxobutanoate + H2O + 5,10-Methylenetetrahydrofolate → 2-Dehydropantoate + 5,6,7,8-Tetrahydrofolate | cytosol | 2.1.2.11 | SAG0145_RS214130 | -
2 dehydropantoate 2 reductase | 2-Dehydropantoate + H+ + NADPH ⇌ NADP+ + (R)-Pantoate | cytosol | 1.1.1.169 | (SAG0145_RS220755 or WP_000964162.1) or (SAG0145_RS220755 or WP_000964162.1) | -